A KEGG organism pathway
Organism: Saccharolobus solfataricus 98/2 (Prokaryotes > Archaea > Thermoproteota > Saccharolobus)
Derived from the reference map by orthology, which does not show that the pathway is active here.

[Reactions]
  Toluene => Benzyl alcohol. Benzyl alcohol + 2 Oxidized ferredoxin + H2O <=> Toluene + Oxygen + 2 Reduced ferredoxin + 2 H+ (R02550, EC 1.14.13.-). Catalysed by toluene monooxygenase system protein A: Ssol_2196; toluene monooxygenase system ferredoxin subunit: Ssol_2198; toluene monooxygenase system protein D: Ssol_2199; toluene monooxygenase system protein E: Ssol_2200.
  Toluene => 3-Cresol. Toluene + Oxygen + NADPH + H+ <=> 3-Cresol + NADP+ + H2O (R03562, EC 1.14.13.-). Catalysed by toluene monooxygenase system protein A: Ssol_2196; toluene monooxygenase system ferredoxin subunit: Ssol_2198; toluene monooxygenase system protein D: Ssol_2199; toluene monooxygenase system protein E: Ssol_2200.
  Toluene => 4-Cresol. Toluene + NADH + H+ + Oxygen <=> 4-Cresol + NAD+ + H2O (R05666, EC 1.14.13.236). Catalysed by toluene monooxygenase system protein A: Ssol_2196; toluene monooxygenase system ferredoxin subunit: Ssol_2198; toluene monooxygenase system protein D: Ssol_2199; toluene monooxygenase system protein E: Ssol_2200.
  3-Chloro-2-methyldienelactone => 3-Chloro-2-methylmaleylacetate. 3-Chloro-2-methyldienelactone + H2O <=> 3-Chloro-2-methylmaleylacetate (R09220, EC 3.1.1.45). Catalysed by carboxymethylenebutenolidase: Ssol_2800.
  2-Chloro-5-methyl-cis-dienelactone => 2-Chloro-5-methylmaleylacetate. 2-Chloro-5-methyl-cis-dienelactone + H2O <=> 2-Chloro-5-methylmaleylacetate (R09222, EC 3.1.1.45). Catalysed by carboxymethylenebutenolidase: Ssol_2800.

This pathway is Toluene degradation - Saccharolobus solfataricus 98/2.
KEGG pathway sol00623
Class: Metabolism > Xenobiotics biodegradation and metabolism
